One subsystem of KBase model GCF_000183345.1, a genome-scale metabolic model of Escherichia coli O83:H1 str. NRG 857C: 19 reactions and 20 genes.
The model file names no subsystems; reactions are grouped by the subsystem or pathway that their identifiers have in BiGG, VMH, KEGG or MetaCyc, so a group may be only a fragment of its pathway.

1. ATP:shikimate 3-phosphotransferase, EC 2.7.1.71
   ATP + Shikimate <-> ADP + H+ + 3-phosphoshikimate  (cytosol)
   Genes: NRG857_16780 or NRG857_01810
   KEGG R02412

2. Phosphoenolpyruvate:3-phosphoshikimate 5-O-(1-carboxyvinyl)-transferase, EC 2.5.1.19
   Phosphoenolpyruvate + 3-phosphoshikimate <-> Phosphate + 5-O--1-Carboxyvinyl-3-phosphoshikimate  (cytosol)
   Genes: NRG857_04135
   KEGG R03460

3. 5-O-(1-Carboxyvinyl)-3-phosphoshikimate phosphate-lyase (chorismate-forming), EC 4.2.3.5
   5-O--1-Carboxyvinyl-3-phosphoshikimate -> Phosphate + Chorismate  (cytosol)
   Genes: NRG857_11795
   KEGG R01714

4. Chorismate pyruvate-lyase (amino-accepting), EC 4.1.3.27
   L-Glutamine + Chorismate -> Pyruvate + L-Glutamate + H+ + Anthranilate  (cytosol)
   Genes: NRG857_06485 and NRG857_06490
   KEGG R00986

5. N-(5-Phospho-D-ribosyl)anthranilate:pyrophosphate phosphoribosyl-transferase, EC 2.4.2.18
   Anthranilate + PRPP -> PPi + H+ + N-5-phosphoribosyl-anthranilate  (cytosol)
   Genes: NRG857_06485
   KEGG R01073

6. N-(5-Phospho-beta-D-ribosyl)anthranilate ketol-isomerase, EC 5.3.1.24
   N-5-phosphoribosyl-anthranilate <-> 1-(2-carboxyphenylamino)-1-deoxyribulose 5-phosphate  (cytosol)
   Genes: NRG857_06480
   KEGG R03509

7. 1-(2-Carboxyphenylamino)-1-deoxy-D-ribulose-5-phosphate carboxy-lyase(cyclizing), EC 4.1.1.48
   H+ + 1-(2-carboxyphenylamino)-1-deoxyribulose 5-phosphate -> H2O + CO2 + Indoleglycerol phosphate  (cytosol)
   Genes: NRG857_06480
   KEGG R03508

8. (1S,2R)-1-C-(indol-3-yl)glycerol 3-phosphate D-glyceraldehyde-3-phosphate-lyase, EC 4.1.2.8, 4.2.1.20
   Indoleglycerol phosphate <-> Glyceraldehyde3-phosphate + indol  (cytosol)
   Genes: NRG857_06470 and NRG857_06475
   KEGG R02340

9. L-serine hydro-lyase (adding indole; L-tryptophan-forming), EC 4.2.1.122, 4.2.1.20
   L-Serine + indol -> H2O + L-Tryptophan  (cytosol)
   Genes: NRG857_06470 and NRG857_06475
   KEGG R00674

10. chorismate pyruvate-lyase (amino-accepting; anthranilate-forming), EC 4.1.3.27
   NH3 + Chorismate -> H2O + Pyruvate + H+ + Anthranilate  (cytosol)
   Genes: NRG857_06485 and NRG857_06490
   KEGG R00985

11. Chorismate pyruvatemutase, EC 5.4.99.5
   Chorismate -> Prephenate  (cytosol)
   KEGG R01715

12. Prephenate:NAD+ oxidoreductase(decarboxylating), EC 1.3.1.12
   NAD + Prephenate -> NADH + CO2 + p-hydroxyphenylpyruvate  (cytosol)
   Genes: NRG857_12915
   KEGG R01728

13. Prephenate:NADP+ oxidoreductase(decarboxylating), EC 1.3.1.13
   NADP + Prephenate -> NADPH + CO2 + p-hydroxyphenylpyruvate  (cytosol)
   Genes: NRG857_12915
   KEGG R01730

14. prephenate hydro-lyase (decarboxylating; phenylpyruvate-forming), EC 4.2.1.51, 4.2.1.91
   H+ + Prephenate -> H2O + CO2 + Phenylpyruvate  (cytosol)
   Genes: NRG857_12910
   KEGG R01373

15. L-arogenate:2-oxoglutarate aminotransferase, EC 2.6.1.57, 2.6.1.78
   Oxaloacetate + Pretyrosine <-> L-Aspartate + Prephenate  (cytosol)
   Genes: NRG857_20250
   KEGG R01731

16. Shikimate:NADP+ 3-oxidoreductase, EC 1.1.1.25, 1.1.1.282
   NADP + Shikimate <-> NADPH + H+ + 3-Dehydroshikimate  (cytosol)
   Genes: NRG857_16255 or NRG857_08475
   KEGG R02413

17. Phosphoenolpyruvate:D-erythrose-4-phosphate C-(1-carboxyvinyl)transferase (phosphate hydrolysing, 2-carboxy-2-oxoethyl-forming), EC 2.5.1.54, 4.1.2.15
   H2O + Phosphoenolpyruvate + D-Erythrose4-phosphate -> Phosphate + DAHP  (cytosol)
   Genes: NRG857_30017 and NRG857_12920 and NRG857_03335 and NRG857_08540
   KEGG R01826

18. 2-Dehydro-3-deoxy-D-arabino-heptonate 7-phosphate phosphate-lyase (cyclyzing), EC 4.2.3.4
   DAHP -> Phosphate + 5-Dehydroquinate  (cytosol)
   Genes: NRG857_16775
   KEGG R03083

19. 3-Dehydroquinate hydro-lyase, EC 4.2.1.10
   5-Dehydroquinate -> H2O + 3-Dehydroshikimate  (cytosol)
   Genes: NRG857_08480
   KEGG R03084

Genes: NRG857_06470, NRG857_06475, NRG857_16780, NRG857_01810, NRG857_12915, NRG857_16775, NRG857_06485, NRG857_06490, NRG857_16255, NRG857_08475, NRG857_12910, NRG857_11795, NRG857_20250, NRG857_06480, NRG857_04135, NRG857_08480, NRG857_30017, NRG857_12920, NRG857_03335, NRG857_08540

Subsystem: Phenylalanine, tyrosine and tryptophan biosynthesis